A KEGG organism pathway
Organism: Klebsiella ornithinolytica B6 (Prokaryotes > Bacteria > Enterobacteria > Klebsiella)
The steps and any description are KEGG's general ones. This genome's genes are matched to them by orthology.

Reactions:
- Propenoyl-CoA <=> 3-Hydroxypropionyl-CoA. 3-Hydroxypropionyl-CoA <=> Propenoyl-CoA + H2O (R03045, EC 4.2.1.17). Catalysed by enoyl-CoA hydratase: RORB6_07520; 3-hydroxyacyl-CoA dehydrogenase / enoyl-CoA hydratase / 3-hydroxybutyryl-CoA epimerase: fadJ (RORB6_00865); 3-hydroxyacyl-CoA dehydrogenase / enoyl-CoA hydratase / 3-hydroxybutyryl-CoA epimerase / enoyl-CoA isomerase: fadB (RORB6_17680).
- 3-Oxopropanoate => Acetyl-CoA. 3-Oxopropanoate + CoA + NAD+ <=> Acetyl-CoA + CO2 + NADH + H+ (R00705, EC 1.2.1.18, 1.2.1.27). Catalysed by malonate-semialdehyde dehydrogenase (acetylating) / methylmalonate-semialdehyde dehydrogenase: RORB6_16185.
- 3-Oxopropanoate => Acetyl-CoA. 3-Oxopropanoate + CoA + NADP+ <=> Acetyl-CoA + CO2 + NADPH + H+ (R00706, EC 1.2.1.18). Catalysed by malonate-semialdehyde dehydrogenase (acetylating) / methylmalonate-semialdehyde dehydrogenase: RORB6_16185.
- (Z)-But-2-ene-1,2,3-tricarboxylate <=> (2S,3R)-3-Hydroxybutane-1,2,3-tricarboxylate. (2S,3R)-3-Hydroxybutane-1,2,3-tricarboxylate <=> (Z)-But-2-ene-1,2,3-tricarboxylate + H2O (R04425, EC 4.2.1.99). Catalysed by aconitate hydratase 2 / 2-methylisocitrate dehydratase: RORB6_14570; aconitate hydratase A / 2-methylisocitrate dehydratase: RORB6_08285.
- (2S,3R)-3-Hydroxybutane-1,2,3-tricarboxylate <=> Succinate. (2S,3R)-3-Hydroxybutane-1,2,3-tricarboxylate <=> Pyruvate + Succinate (R00409, EC 4.1.3.30). Catalysed by isocitrate/methylisocitrate lyase: RORB6_17480.
- Propanoyl-CoA <=> Propionyladenylate. Propionyladenylate + CoA <=> AMP + Propanoyl-CoA (R00926, EC 6.2.1.1). Catalysed by acetyl-CoA synthetase: RORB6_17105.
- Propionyladenylate <=> Propanoate. ATP + Propanoate <=> Diphosphate + Propionyladenylate (R01354, EC 6.2.1.1). Catalysed by acetyl-CoA synthetase: RORB6_17105.
- Propanoyl phosphate <=> Propanoyl-CoA. Propanoyl-CoA + Orthophosphate <=> Propanoyl phosphate + CoA (R00921, EC 2.3.1.8). Catalysed by phosphate acetyltransferase: RORB6_01080; putative phosphotransacetylase: RORB6_15765.
- 2-Oxobutanoate <=> Propanoyl-CoA. 2-Oxobutanoate + CoA <=> Propanoyl-CoA + Formate (R06987, EC 2.3.1.54). Catalysed by formate C-acetyltransferase: RORB6_03480, RORB6_10475.
- Enzyme N6-(dihydrolipoyl)lysine => Enzyme N6-(lipoyl)lysine. Enzyme N6-(dihydrolipoyl)lysine + NAD+ <=> Enzyme N6-(lipoyl)lysine + NADH + H+ (R07618, EC 1.8.1.4). Catalysed by dihydrolipoyl dehydrogenase: RORB6_14590.
- Propanoate <=> Propanoyl-CoA. Acetyl-CoA + Propanoate <=> Acetate + Propanoyl-CoA (R00928, EC 2.8.3.1). Catalysed by propionate CoA-transferase: RORB6_02370.
- Propanoate <=> Propanoyl phosphate. ATP + Propanoate <=> ADP + Propanoyl phosphate (R01353, EC 2.7.2.1, 2.7.2.15). Catalysed by acetate kinase: RORB6_01085; propionate kinase: RORB6_03475, RORB6_03645.
- Propenoyl-CoA => Propanoyl-CoA. Propanoyl-CoA + NADP+ <=> Propenoyl-CoA + NADPH + H+ (R00919, EC 1.3.1.-). Catalysed by acrylyl-CoA reductase (NADPH): RORB6_21115.
- beta-Alanine <=> 3-Oxopropanoate. beta-Alanine + 2-Oxoglutarate <=> 3-Oxopropanoate + L-Glutamate (R00908, EC 2.6.1.19). Catalysed by 4-aminobutyrate aminotransferase: RORB6_20310.
- Acetyl-CoA => Malonyl-CoA. ATP + Acetyl-CoA + HCO3- <=> ADP + Orthophosphate + Malonyl-CoA (R00742, EC 6.4.1.2). Catalysed by acetyl-CoA carboxylase, biotin carboxylase subunit: RORB6_21090; acetyl-CoA carboxylase carboxyl transferase subunit alpha: RORB6_14185; acetyl-CoA carboxylase carboxyl transferase subunit beta: RORB6_00975; acetyl-CoA carboxylase biotin carboxyl carrier protein: RORB6_21095.
- (S)-Methylmalonate semialdehyde => Propanoyl-CoA. (S)-Methylmalonate semialdehyde + CoA + NAD+ <=> Propanoyl-CoA + CO2 + NADH + H+ (R00935, EC 1.2.1.27). Catalysed by malonate-semialdehyde dehydrogenase (acetylating) / methylmalonate-semialdehyde dehydrogenase: RORB6_16185.
- Succinate <=> Succinyl-CoA. ATP + Succinate + CoA <=> ADP + Orthophosphate + Succinyl-CoA (R00405, EC 6.2.1.5). Catalysed by succinyl-CoA synthetase alpha subunit: RORB6_11425; succinyl-CoA synthetase beta subunit: sucC (RORB6_11430).
- 2-Hydroxybutanoic acid <=> 2-Oxobutanoate. 2-Hydroxybutanoic acid + NAD+ <=> 2-Oxobutanoate + NADH + H+ (R01000, EC 1.1.1.27). Catalysed by L-lactate dehydrogenase: RORB6_06020.
- Glycerone phosphate => Methylglyoxal. Glycerone phosphate <=> Methylglyoxal + Orthophosphate (R01016, EC 4.2.3.3). Catalysed by methylglyoxal synthase: RORB6_09865.
- Methylglyoxal => Hydroxyacetone. Methylglyoxal + NADPH + H+ <=> Hydroxyacetone + NADP+ (R02528, EC 1.1.1.-). Catalysed by NADP-dependent alcohol dehydrogenase: RORB6_22155.
- Hydroxyacetone => Propane-1,2-diol. Propane-1,2-diol + NAD+ <=> Hydroxyacetone + NADH + H+ (R10717, EC 1.1.1.6). Catalysed by glycerol dehydrogenase: gldA (RORB6_18115), RORB6_21900.
- Propane-1,2-diol <=> (S)-Lactaldehyde. Propane-1,2-diol + NAD+ <=> (S)-Lactaldehyde + NADH + H+ (R02257, EC 1.1.1.77). Catalysed by lactaldehyde reductase: RORB6_23530.
- (S)-Lactaldehyde <=> Methylglyoxal. (S)-Lactaldehyde + NAD+ <=> Methylglyoxal + NADH + H+ (R10715, EC 1.1.1.6). Catalysed by glycerol dehydrogenase: gldA, RORB6_21900.
- Propanal => Propane-1-ol. Propane-1-ol + NAD+ <=> Propanal + NADH + H+ (R02377, EC 1.1.1.202). Catalysed by 1-propanol dehydrogenase: RORB6_03675.
- Propanal => Propanoyl-CoA. Propanal + NAD+ + CoA <=> Propanoyl-CoA + NADH + H+ (R09097, EC 1.2.1.87). Catalysed by propionaldehyde dehydrogenase: RORB6_03630.
- (S)-Lactate <=> Lactoyl-CoA. Lactoyl-CoA + Propanoate <=> (S)-Lactate + Propanoyl-CoA (R01449, EC 2.8.3.1). Catalysed by propionate CoA-transferase: RORB6_02370.

Name of this pathway: Propanoate metabolism - Klebsiella ornithinolytica B6
KEGG pathway ror00640
Class: Metabolism > Carbohydrate metabolism
